iDT1294Photo (wasd-2025/PNSB): TCA cycle
Organism: an organism or community that the file does not name
4 reactions and 8 genes.
The model file names no subsystems; reactions are grouped by the subsystem or pathway that their identifiers have in BiGG, VMH, KEGG or MetaCyc, so a group may be only a fragment of its pathway.

1. Pyruvate dehydrogenase (dihydrolipoamide dehydrogenase) reversible (PDHcr), EC 1.8.1, 1.8.1.4
   Nicotinamide adenine dinucleotide + Dihydrolipoamide ⇌ Nicotinamide adenine dinucleotide - reduced + H+ + Lipoamide  (unknown)
   Genes: RPE_RS01455 or RPE_RS13130

2. Oxoglutarate dehydrogenase (lipoamide) (AKGDa), EC 1.2.4.2
   H+ + 2-Oxoglutarate + Lipoamide ⇌ CO2 + S Succinyldihydrolipoamide  (unknown)
   Genes: RPE_RS01490

3. 2-oxoglutarate synthase (rev) (OOR3r), EC 1.2.7.3
   Coenzyme A + H+ + Oxidized ferredoxin + 2-Oxoglutarate → CO2 + Reduced ferredoxin + Succinyl-CoA  (unknown)
   Genes: RPE_RS03000 and RPE_RS03005

4. Pyruvate carboxylase (PC), EC 6.4.1.1
   Pyruvate + Bicarbonate + ATP → Phosphate + ADP + H+ + Oxaloacetate  (unknown)
   Genes: RPE_RS03170 or (RPE_RS11935 and RPE_RS17240)